AGORA 1.03 Paraprevotella clara YIT 11840: Plant polysaccharide degradation
Organism: Paraprevotella clara YIT 11840
6 reactions and 18 genes.

1. arabinotriose arabinosidase
   Arabinotriose + 2 H2O => 3 L-arabinose  (extracellular space)
   Genes: (g.27713.CDS.211 or g.27713.CDS.1781 or g.27713.CDS.1687 or g.27713.CDS.1157 or g.27713.CDS.2286 or g.27713.CDS.3109) or g.27713.CDS.2681

2. Alpha-galactosidase (EC 3.2.1.22)
   H2O + mannotriose (beta-1,4) <=> D-Galactose + Melibiose  (cytosol)
   Genes: g.27713.CDS.241 or g.27713.CDS.393 or g.27713.CDS.203 or g.27713.CDS.33 or g.27713.CDS.117

3. a-galactosidase (stachyose)
   H2O + Stachyose <=> D-Galactose + Raffinose  (cytosol)
   Genes: g.27713.CDS.203 or g.27713.CDS.33 or g.27713.CDS.117 or g.27713.CDS.241 or g.27713.CDS.393

4. Raffinose galactohydrolase, EC 3.2.1, 3.2.1.22
   H2O + Raffinose => D-Galactose + Sucrose  (cytosol)
   Genes: g.27713.CDS.393 or g.27713.CDS.241 or g.27713.CDS.117 or g.27713.CDS.33 or g.27713.CDS.203

5. sucrose hydrolyzing enzyme, EC 2.4.1.10, 2.4.1.4, 2.4.1.9
   H2O + Sucrose => D-Fructose + D-glucose  (cytosol)
   Genes: (g.27713.CDS.2369 or g.27713.CDS.3433) or (g.27713.CDS.1408 or g.27713.CDS.2047 or g.27713.CDS.2045 or g.27713.CDS.1023)

6. a-galactosidase (melibiose), EC 3.2.1.22
   H2O + Melibiose => D-Galactose + D-glucose  (cytosol)
   Genes: g.27713.CDS.203 or g.27713.CDS.33 or g.27713.CDS.117 or g.27713.CDS.241 or g.27713.CDS.393